One subsystem of EMBL GEMs Ruminococcus champanellensis 18P13 JCM 17042 type strain 18P13, a genome-scale metabolic model of Ruminococcus champanellensis 18P13 JCM 17042 type strain 18P13: 61 reactions and 46 genes.
The model file names no subsystems; reactions are grouped by the subsystem or pathway that their identifiers have in BiGG, VMH, KEGG or MetaCyc, so a group may be only a fragment of its pathway.

1. S-Propane-1,2-diol facilitated transport
   (S)-Propane-1,2-diol [extracellular space] <-> (S)-Propane-1,2-diol [cytosol]

2. Lacaldehyde reductase (S-propane-1,2-diol forming), EC 1.1.1.77
   H+ + L-Lactaldehyde + Nicotinamide adenine dinucleotide - reduced <-> (S)-Propane-1,2-diol + Nicotinamide adenine dinucleotide  (cytosol)
   Genes: RUM_RS00240 [WP_015557240_1]

3. Arabinose-5-phosphate isomerase, EC 5.3.1.13
   D-Ribulose 5-phosphate <-> D-Arabinose 5-phosphate  (cytosol)

4. Arbutin 6-phosphate glucohydrolase, EC 3.2.1.86
   Arbutin 6-phosphate + H2O -> D-Glucose 6-phosphate + Hydroquinone  (cytosol)
   Genes: RUM_RS04865 [WP_015558084_1]

5. Phosphoglucomutase, EC 5.4.2.5
   D-Glucose 1-phosphate <-> D-Glucose 6-phosphate  (cytosol)
   Genes: RUM_RS01095 [WP_015557387_1] or glmM [WP_015558362_1] or gpmI [WP_015558835_1]

6. Alcohol dehydrogenase (glycerol), EC 1.1.1.72
   D-Glyceraldehyde + H+ + Nicotinamide adenine dinucleotide - reduced <-> Glycerol + Nicotinamide adenine dinucleotide  (cytosol)
   Genes: RUM_RS00240 [WP_015557240_1]

7. Alcohol dehydrogenase (butanol), EC 1.1.1, 1.1.1.-
   Nicotinamide adenine dinucleotide + Butanol <-> Butanal + H+ + Nicotinamide adenine dinucleotide - reduced  (cytosol)
   Genes: RUM_RS00240 [WP_015557240_1] or adhE [WP_015557269_1]

8. N-acetyl-D-mannosamine kinase, EC 2.7.1.60
   N-Acetyl-D-mannosamine + ATP -> N-Acetyl-D-mannosamine 6-phosphate + ADP + H+  (cytosol)
   Genes: hprK [WP_015558648_1]

9. N-acetylmannosamine 6-phosphate epimerase, EC 5.1.3.9
   N-Acetyl-D-mannosamine 6-phosphate <-> N-Acetyl-D-glucosamine 6-phosphate  (cytosol)

10. L-fucose isomerase, EC 5.3.1.3
   D Arabinose <-> D-Ribulose  (cytosol)
   Genes: RUM_RS06050 [WP_015558295_1]

11. 6-phospho-beta-glucosidase
   H2O + 6pgg c -> D-Glucose 6-phosphate + D-Glucose  (cytosol)
   Genes: RUM_RS04865 [WP_015558084_1]

12. Xylose isomerase, EC 5.3.1.5
   D-Glucose <-> D-Fructose  (cytosol)
   Genes: xylA [WP_015558185_1]

13. Hexokinase (D-fructose:ATP), EC 2.7.1.4
   ATP + D-Fructose -> ADP + D-Fructose 6-phosphate + H+  (cytosol)
   Genes: WP_081459926.1

14. D-fructose 6-phosphate phosphatase
   D-Fructose 6-phosphate + H2O -> D-Fructose + Phosphate  (cytosol)
   Genes: RUM_RS03630 [WP_015557856_1]

15. Mannose-6-phosphate isomerase, EC 5.3.1.8
   D-Mannose 6-phosphate <-> D-Fructose 6-phosphate  (cytosol)
   Genes: RUM_RS03725 [WP_015557872_1] or RUM_RS01545 [WP_041326207_1]

16. 3,5-cyclic-nucleotide phosphodiesterase
   H2O + Cyclic diguanosine monophosphate -> H+ + 5-Phosphoguanylyl(3->5)guanosine  (cytosol)
   Genes: RUM_RS02660 [WP_015557678_1] or RUM_RS11980 [WP_015557882_1] or WP_041326332.1 or WP_081459958.1 or WP_081460049.1

17. Beta-fructofuranosidase, EC 3.2.1.26
   H2O + Sucrose 6-phosphate -> D-Fructose + D-Glucose 6-phosphate  (cytosol)

18. Fructose-1-phosphate kinase, EC 2.7.1.56
   ATP + D-Fructose 1-phosphate -> ADP + D-Fructose 1,6-bisphosphate + H+  (cytosol)
   Genes: pfkB [WP_041326231_1]

19. Glycerol-3-phosphate dehydrogenase (NADP), EC 1.1.1.94
   Glycerol 3-phosphate + Nicotinamide adenine dinucleotide phosphate <-> Dihydroxyacetone phosphate + H+ + Nicotinamide adenine dinucleotide phosphate - reduced  (cytosol)
   Genes: RUM_RS02290 [WP_015557611_1]

20. Tagatose-bisphosphate aldolase, EC 4.1.2.40
   D-Tagatose 1,6-biphosphate <-> Dihydroxyacetone phosphate + Glyceraldehyde 3-phosphate  (cytosol)

21. Glycerol-3-phosphatase, EC 3.1.3.21
   Glycerol 3-phosphate + H2O -> Glycerol + Phosphate  (cytosol)
   Genes: RUM_RS03630 [WP_015557856_1]

22. A-galactosidase (melibiose), EC 3.2.1.22
   H2O + Melibiose -> D-Galactose + D-Glucose  (cytosol)
   Genes: RUM_RS01560 [WP_015557469_1]

23. Galactokinase, EC 2.7.1.6
   ATP + D-Galactose <-> ADP + Alpha-D-Galactose 1-phosphate + H+  (cytosol)
   Genes: RUM_RS10790 [WP_041326809_1]

24. Hydroxypyruvate isomerase, EC 5.3.1.22
   Hydroxypyruvate <-> 2-Hydroxy-3-oxopropanoate  (cytosol)

25. Tartronate semialdehyde reductase, EC 1.1.1.60
   2-Hydroxy-3-oxopropanoate + H+ + Nicotinamide adenine dinucleotide - reduced <-> (R)-Glycerate + Nicotinamide adenine dinucleotide  (cytosol)

26. Hydroxypyruvate reductase (NADH), EC 1.1.1.81
   H+ + Hydroxypyruvate + Nicotinamide adenine dinucleotide - reduced -> (R)-Glycerate + Nicotinamide adenine dinucleotide  (cytosol)
   Genes: RUM_RS00085 [WP_015557211_1]

27. B-galactosidase, EC 3.2.1.23
   H2O + Lactose -> D-Galactose + D-Glucose  (cytosol)
   Genes: RUM_RS01565 [WP_015557470_1] or RUM_RS09320 [WP_041326758_1]

28. B-galactosidase, EC 3.2.1.23
   H2O + Lactose -> D-Galactose + D-Glucose  (periplasm)
   Genes: RUM_RS09320 [WP_041326758_1]

29. Lactaldehyde dehydrogenase, EC 1.2.1.22
   H2O + L-Lactaldehyde + Nicotinamide adenine dinucleotide -> 2 H+ + L-Lactate + Nicotinamide adenine dinucleotide - reduced  (cytosol)
   Genes: adhE [WP_015557269_1]

30. Methylisocitrate lyase, EC 4.1.3.30
   Methylisocitrate <-> Pyruvate + Succinate  (cytosol)
   Genes: RUM_RS05480 [WP_015558197_1]

31. Methylmalonyl-CoA decarboxylase, EC 4.1.1.9
   H+ + (S)-Methylmalonyl-CoA -> CO2 + Propanoyl-CoA  (cytosol)

32. 2-methylcitrate synthase, EC 2.3.3.5
   H2O + Oxaloacetate + Propanoyl-CoA -> 2-Methylcitrate + Coenzyme A + H+  (cytosol)
   Genes: RUM_RS05620 [WP_015558222_1] or WP_041326489.1

33. Pyruvate synthase
   2-Oxobutanoate + Coenzyme A + Ferredoxin (oxidized form 4:2) <-> CO2 + H+ + Propanoyl-CoA + Ferredoxin (reduced form 4:2)  (cytosol)
   Genes: RUM_RS10175 [WP_015559024_1] and RUM_RS10180 [WP_015559025_1] and RUM_RS10190 [WP_015559026_1] and RUM_RS10185 [WP_041326412_1]

34. 3-methyl-2-oxobutanoate dehydrogenase (ferredoxin)
   3-Methyl-2-oxobutanoate + Coenzyme A + Ferredoxin (oxidized form 4:2) <-> CO2 + H+ + Isobutyryl-CoA + Ferredoxin (reduced form 4:2)  (cytosol)
   Genes: RUM_RS10175 [WP_015559024_1] and RUM_RS10180 [WP_015559025_1] and RUM_RS10190 [WP_015559026_1] and RUM_RS10185 [WP_041326412_1]

35. 3-methyl-2-oxopentanoate dehydrogenase (ferredoxin)
   (S)-3-Methyl-2-oxopentanoate + Coenzyme A + Ferredoxin (oxidized form 4:2) <-> CO2 + H+ + 2-Methylbutanoyl-CoA + Ferredoxin (reduced form 4:2)  (cytosol)
   Genes: RUM_RS10175 [WP_015559024_1] and RUM_RS10180 [WP_015559025_1] and RUM_RS10190 [WP_015559026_1] and RUM_RS10185 [WP_041326412_1]

36. Phosphate acetyltransferase, EC 2.3.1.8
   Phosphate + Propanoyl-CoA -> Coenzyme A + Propanoyl phosphate  (cytosol)

37. Propionate kinase, EC 2.7.2.15
   ADP + Propanoyl phosphate <-> ATP + Propionate (n-C3:0)  (cytosol)
   Genes: RUM_RS00965 [WP_041326196_1]

38. 2-Oxobutanoate formate lyase, EC 2.3.1.54
   2-Oxobutanoate + Coenzyme A -> Formate + Propanoyl-CoA  (cytosol)
   Genes: pflB [WP_015557746_1] or (pflA [WP_015557745_1] and pflB [WP_015557746_1])

39. Phenylacetate-CoA ligase, EC 6.2.1.30
   ATP + Coenzyme A + Phenylacetic acid -> AMP + Phenylacetyl-CoA + Diphosphate  (cytosol)
   Genes: RUM_RS03060 [WP_015557756_1] or RUM_RS10270 [WP_015559041_1]

40. Phosphofructokinase, EC 2.7.1.56
   ATP + D-Tagatose 6-phosphate -> ADP + H+ + D-Tagatose 1,6-biphosphate  (cytosol)
   Genes: pfkA [WP_015558654_1] or RUM_RS10105 [WP_015559010_1]

41. Phosphomannomutase, EC 5.4.2.8
   D-Mannose 1-phosphate <-> D-Mannose 6-phosphate  (cytosol)
   Genes: RUM_RS00275 [WP_015557247_1] or RUM_RS03725 [WP_015557872_1]

42. Mannose 6-phosphate phosphatase
   H2O + D-Mannose 6-phosphate -> D-Mannose + Phosphate  (cytosol)
   Genes: RUM_RS03630 [WP_015557856_1]

43. Hexokinase (D-mannose:ATP), EC 2.7.1.7
   ATP + D-Mannose -> ADP + H+ + D-Mannose 6-phosphate  (cytosol)

44. Sucrose hydrolyzing enzyme, EC 3.2.1.48
   H2O + Sucrose -> D-Fructose + D-Glucose  (cytosol)

45. UDPglucose 4-epimerase, EC 5.1.3.2
   UDPglucose <-> UDPgalactose  (cytosol)
   Genes: RUM_RS04575 [WP_015558031_1] or galE [WP_041326810_1]

46. Xylose isomerase, EC 5.3.1.5
   D-Xylose <-> D-Xylulose  (cytosol)
   Genes: xylA [WP_015558185_1]

47. Xylulokinase, EC 2.7.1.17
   ATP + D-Xylulose -> ADP + H+ + D-Xylulose 5-phosphate  (cytosol)
   Genes: xylB [WP_015558186_1]

48. Amylomaltase (maltotriose), EC 2.4.1.25
   Maltose + Maltotriose -> D-Glucose + Maltotetraose  (cytosol)
   Genes: WP_041326421.1

49. Amylomaltase (maltotetraose), EC 2.4.1.25
   Maltose + Maltotetraose -> D-Glucose + Maltopentaose  (cytosol)
   Genes: WP_041326421.1

50. Amylomaltase (maltopentaose), EC 2.4.1.25
   Maltose + Maltopentaose -> D-Glucose + Maltohexaose  (cytosol)
   Genes: WP_041326421.1

51. Amylomaltase (maltohexaose), EC 2.4.1.25
   Maltose + Maltohexaose -> D-Glucose + Maltoheptaose  (cytosol)
   Genes: WP_041326421.1

52. Maltodextrin glucosidase (maltoheptaose), EC 3.2.1.20
   H2O + Maltoheptaose -> D-Glucose + Maltohexaose  (cytosol)
   Genes: RUM_RS10995 [WP_015559167_1]

53. Maltodextrin glucosidase (maltohexaose), EC 3.2.1.20
   H2O + Maltohexaose -> D-Glucose + Maltopentaose  (cytosol)
   Genes: RUM_RS10995 [WP_015559167_1]

54. Maltodextrin glucosidase (maltopentaose), EC 3.2.1.74
   H2O + Maltopentaose -> D-Glucose + Maltotetraose  (cytosol)
   Genes: RUM_RS10995 [WP_015559167_1]

55. Maltodextrin glucosidase (maltotetraose)
   H2O + Maltotetraose -> D-Glucose + Maltotriose  (cytosol)
   Genes: RUM_RS10995 [WP_015559167_1]

56. Maltodextrin glucosidase (maltotriose), EC 3.2.1.20
   H2O + Maltotriose -> D-Glucose + Maltose  (cytosol)
   Genes: RUM_RS10995 [WP_015559167_1]

57. Maltodextrin phosphorylase (maltopentaose), EC 2.4.1.1
   Maltopentaose + Phosphate <-> D-Glucose 1-phosphate + Maltotetraose  (cytosol)
   Genes: RUM_RS11315 [WP_015559225_1]

58. Maltodextrin phosphorylase (maltohexaose), EC 2.4.1.1
   Maltohexaose + Phosphate <-> D-Glucose 1-phosphate + Maltopentaose  (cytosol)
   Genes: RUM_RS11315 [WP_015559225_1]

59. Maltodextrin phosphorylase (maltoheptaose), EC 2.4.1.1
   Maltoheptaose + Phosphate <-> D-Glucose 1-phosphate + Maltohexaose  (cytosol)
   Genes: RUM_RS11315 [WP_015559225_1]

60. Ribose 5-phosphate phosphatase
   H2O + Alpha-D-Ribose 5-phosphate -> Phosphate + D-Ribose  (cytosol)
   Genes: RUM_RS03630 [WP_015557856_1]

61. Ribokinase, EC 2.7.1.15
   ATP + D-Ribose -> ADP + H+ + Alpha-D-Ribose 5-phosphate  (cytosol)

Genes: RUM_RS04865, RUM_RS00240, adhE, WP_041326421.1, hprK, RUM_RS06050, RUM_RS02660, RUM_RS11980, WP_041326332.1, WP_081459958.1, WP_081460049.1, RUM_RS03630, pfkB, RUM_RS02290, RUM_RS10790, RUM_RS01560, WP_081459926.1, RUM_RS00085, RUM_RS01565, RUM_RS09320, RUM_RS03725, RUM_RS01545, RUM_RS05480, RUM_RS05620, WP_041326489.1, RUM_RS10995, RUM_RS11315, pflB, pflA, RUM_RS03060, RUM_RS10270, pfkA, RUM_RS10105, RUM_RS01095, glmM, gpmI, RUM_RS00275, RUM_RS10175, RUM_RS10180, RUM_RS10190, RUM_RS10185, RUM_RS00965, RUM_RS04575, galE, xylA, xylB

Subsystem: Alternate Carbon Metabolism